SRR9222355.asm1 (Gibbons-Lab/2021_microbiome_course_data): ATP-driven transport
Organism: an organism or community that the file does not name
12 reactions and 14 genes.
The model file names no subsystems; reactions are grouped by the subsystem or pathway that their identifiers have in BiGG, VMH, KEGG or MetaCyc, so a group may be only a fragment of its pathway.

1. L-arginine transport via ABC system, EC 3.6.3.21
   L-Arginine [extracellular space] + ATP [cytosol] + H2O [cytosol] -> ADP [cytosol] + L-Arginine [cytosol] + H+ [cytosol] + Phosphate [cytosol]
   Genes: k79_110_10 or k79_23_139 or k79_29_6 or k79_78_9 or (k79_29_6 and k79_78_9) or (k79_29_6 and k79_78_8 and k79_78_9)

2. L-asparagine transport via ABC system
   L-Asparagine [extracellular space] + ATP [cytosol] + H2O [cytosol] -> ADP [cytosol] + L-Asparagine [cytosol] + H+ [cytosol] + Phosphate [cytosol]
   Genes: k79_110_10 or k79_23_139 or k79_29_6 or k79_78_9

3. Glycine transport via ABC system
   ATP [cytosol] + Glycine [extracellular space] + H2O [cytosol] -> ADP [cytosol] + Glycine [cytosol] + H+ [cytosol] + Phosphate [cytosol]
   Genes: k79_110_10 or k79_23_139 or k79_29_6 or k79_78_9

4. L-lysine transport via ABC system, EC 3.6.3.21
   ATP [cytosol] + H2O [cytosol] + L-Lysine [extracellular space] -> ADP [cytosol] + H+ [cytosol] + L-Lysine [cytosol] + Phosphate [cytosol]
   Genes: k79_110_10 or k79_123_50 or k79_23_139 or k79_29_6 or k79_78_9

5. NAabc
   ATP [cytosol] + H2O [cytosol] + Sodium [extracellular space] -> ADP [cytosol] + H+ [cytosol] + Sodium [cytosol] + Phosphate [cytosol]
   Genes: k79_101_18

6. NO3abc
   ATP [cytosol] + H2O [cytosol] + Nitrate [extracellular space] -> ADP [cytosol] + H+ [cytosol] + Nitrate [cytosol] + Phosphate [cytosol]
   Genes: k79_11_20 or k79_53_58 or k79_99_41 or (k79_99_40 and k79_99_41)

7. PHEabc
   ATP [cytosol] + H2O [cytosol] + L-Phenylalanine [extracellular space] -> ADP [cytosol] + H+ [cytosol] + L-Phenylalanine [cytosol] + Phosphate [cytosol]
   Genes: k79_110_10 or k79_23_139 or k79_29_6 or k79_78_9

8. Raffinose transport via ABC system (import)
   ATP [cytosol] + H2O [cytosol] + Raffinose [extracellular space] -> ADP [cytosol] + H+ [cytosol] + Phosphate [cytosol] + Raffinose [cytosol]
   Genes: k79_28_2 and k79_28_3

9. L-serine transport via ABC system
   ATP [cytosol] + H2O [cytosol] + L-Serine [extracellular space] -> ADP [cytosol] + H+ [cytosol] + Phosphate [cytosol] + L-Serine [cytosol]
   Genes: k79_110_10 or k79_23_139 or k79_29_6 or k79_78_9

10. L-threonine transport via ABC system
   ATP [cytosol] + H2O [cytosol] + L-Threonine [extracellular space] -> ADP [cytosol] + H+ [cytosol] + Phosphate [cytosol] + L-Threonine [cytosol]
   Genes: k79_110_10 or k79_23_139 or k79_29_6 or k79_78_9 or (k79_101_18 and k79_11_26)

11. TRPabc
   ATP [cytosol] + H2O [cytosol] + L-Tryptophan [extracellular space] -> ADP [cytosol] + H+ [cytosol] + Phosphate [cytosol] + L-Tryptophan [cytosol]
   Genes: k79_110_10 or k79_23_139 or k79_29_6 or k79_78_9

12. TYRabc
   ATP [cytosol] + H2O [cytosol] + L-Tyrosine [extracellular space] -> ADP [cytosol] + H+ [cytosol] + Phosphate [cytosol] + L-Tyrosine [cytosol]
   Genes: k79_110_10 or k79_23_139 or k79_29_6 or k79_78_9